Lipopolysaccharide biosynthesis in Pseudomonas aeruginosa PAO1
Subsystem of iPAE1146 (sybirg/S12_gem), a genome-scale metabolic model of Pseudomonas aeruginosa PAO1. It holds 41 reactions and 35 genes.

reaction | equation | compartment | EC | gene rule | PMID
rxn00213: UTP-glucose-1-phosphate uridylyltransferase | UTP + Glucose-1-phosphate <-> UDP-glucose + PPi | cytoplasm | 2.7.7.9 | galU | -
rxn13867: alpha 1,3-glucosyltransferase | 3 UDP-glucose + Pseudomonas aeruginosa LPS core precursor 3 + KDO2-lipidA -> 3 UDP + Pseudomonas aeruginosa LPS core precursor 4 + KDO2-lipidA | cytoplasm | - | waaG | -
rxn13868: L-rhamnotransferase | 2 dTDP-rhamnose + Pseudomonas aeruginosa LPS core precursor 4 + KDO2-lipidA -> 2 dTDP + Pseudomonas aeruginosa LPS core precursor 5 + KDO2-lipidA | cytoplasm | - | - | -
rxn13869: b-D-glucosyltransferase | UDP-glucose + Pseudomonas aeruginosa LPS core precursor 5 + KDO2-lipidA -> UDP + Pseudomonas aeruginosa LPS core precursor 6 + KDO2-lipidA | cytoplasm | - | waaG | -
rxn13870: Pseudomonas aeruginosa LPS lumped 2,4,and 6 heptokinases | 3 ATP + Pseudomonas aeruginosa LPS core precursor 6 + KDO2-lipidA -> 3 H+ + 3 ADP + Pseudomonas aeruginosa LPS core precursor 7 + KDO2-lipidA | cytoplasm | - | waaP and PA5008 | -
rxn13871: Pseudomonas aeruginosa LPS lumped L-ala and CONH2 addition reaction | L-Alanine + Carbamoylphosphate + Pseudomonas aeruginosa LPS core precursor 7 + KDO2-lipidA -> H2O + Phosphate + Pseudomonas aeruginosa LPS core + KDO2-lipidA | cytoplasm | - | - | -
rxn13877: Pseudomonas aeruginosa LPS B band synthesis | Man(2NAc3N)(3,-CH3C=NH)A-(beta1,4)-Man(2NAc3NAc)A-(beta1,3)-Fuc2NAc-PP-Undecaprenyl + Pseudomonas aeruginosa LPS core + KDO2-lipidA <-> Bactoprenyl diphosphate + Pseudomonas aeruginosa B-band lipopolysaccharide | cytoplasm | - | wzx and wzy and wzz | -
rxn13876: Pseudomonas aeruginosa LPS A-band synthesis | Pseudomonas aeruginosa LPS core + KDO2-lipidA + Rha-(a1,2)-Rha-(a1,3)-Rha-(a1,3)-Rha-(a1,3)-N-acetylglucosamine pyrophosphorylundecaprenol -> Bactoprenyl diphosphate + Pseudomonas aeruginosa A-band lipopolysaccharide | cytoplasm | - | - | -
rxn13833: Fuc2NAc-PP-undecap synthesis | UDP-N-acetyl fucosamine + Undecaprenylphosphate <-> UMP + Fuc2NAc-PP-Undecaprenyl | cytoplasm | - | wbpL | -
rxn13884: UDP-diacyl-GlcN pyrophosphatase | H2O + UDP-2-NH-(3OH-C12:0),3-O-(3OH-C10:0)glucosamine <-> 2 H+ + UMP + Pseudomonas aeruginosa Lipid X | cytoplasm | - | PA1792 | -
rxn08040: GlcNac-pyrophosphorylundecaprenol synthesis | Undecaprenylphosphate + UDP-N-acetylglucosamine <-> UMP + Undecaprenyl diphospho N-acetyl-glucosamine | cytoplasm | 2.7.8.33 | wbpL | -
rxn13922: Man(2NAc3NAc)A-(beta1,3)-Fuc2NAc-PP-undecap synthesis | Fuc2NAc-PP-Undecaprenyl + UDP-N-acetyl-D-mannosamine (2NAc(CH3C=NH)) acid <-> UMP + Man(2NAc3NAc)A-(beta1,3)-Fuc2NAc-PP-Undecaprenyl | cytoplasm | - | wbpJ | -
rxn13923: Man(2NAc3N)(3,-CH3C=NH)A-(beta1,4)-Man(2NAc3NAc)A-(beta1,3)-Fuc2NAc-PP-undecap synthesis | UDP-N-acetyl-D-manosamine (2NAc3NAc) acid + Man(2NAc3NAc)A-(beta1,3)-Fuc2NAc-PP-Undecaprenyl <-> Man(2NAc3N)(3,-CH3C=NH)A-(beta1,4)-Man(2NAc3NAc)A-(beta1,3)-Fuc2NAc-PP-Undecaprenyl + UMP | cytoplasm | - | wbpH | -
rxn13899: Rha-(a1,3)-GlcNac-pyrophosphorylundecaprenol synthesis | GDP-D-rhamnose + Undecaprenyl diphospho N-acetyl-glucosamine -> UMP + Rha-(alpha1,3)-N-acetylglucosamine pyrophosphorylundecaprenol | cytoplasm | - | wbpZ | -
rxn13900: Rha-(a1,3)-Rha-(a1,3)-Rha-(a1,3)-GlcNac-pyrophosphorylundecaprenol synthesis | 2 GDP-D-rhamnose + Rha-(alpha1,3)-N-acetylglucosamine pyrophosphorylundecaprenol -> 2 GMP + Rha-(a1,3)-Rha-(a1,3)-Rha-(a1,3)-N-acetylglucosamine pyrophosphorylundecaprenol | cytoplasm | - | wbpY | -
rxn13901: A-band O-antigen synthesis | GDP-D-rhamnose + Rha-(a1,3)-Rha-(a1,3)-Rha-(a1,3)-N-acetylglucosamine pyrophosphorylundecaprenol -> GMP + Rha-(a1,2)-Rha-(a1,3)-Rha-(a1,3)-Rha-(a1,3)-N-acetylglucosamine pyrophosphorylundecaprenol | cytoplasm | - | wbpX | -
rxn13874: pseudomonas Lipid A disaccaride synthase | UDP-2-NH-(3OH-C12:0),3-O-(3OH-C10:0)glucosamine + Pseudomonas aeruginosa Lipid X <-> H+ + UDP + Pseudomonas Lipid A Disaccharide | cytoplasm | 2.4.1.182 | lpxB | -
rxn13880: Pseudomonas Tetraacyldisaccharide 4'kinase | ATP + Pseudomonas Lipid A Disaccharide <-> H+ + ADP + Pseudomonas aeruginosa Lipid A precursor | cytoplasm | - | lpxK | -
rxn13872: Pseudomonas Lipid A Reaction | Dodecanoyl-ACP + 2-hydroxydodecanoyl-[acyl-carrier protein] + Pseudomonas aeruginosa Lipid A precursor <-> 2 ACP + Pseudomonas aeruginosa Lipid A | cytoplasm | - | PA0011 or PA3242 | -
rxn13873: Pseudomonas lipid A reaction 2 | 2 Dodecanoyl-ACP + Pseudomonas aeruginosa Lipid A precursor <-> 2 ACP + Pseudomonas aeruginosa Lipid A | cytoplasm | - | PA3242 | -
rxn13882: acyl-[acyl-carrier-protein]-UDP-N-acetylglucosamine O-acyltransferase | (R)-3-Hydroxydecanoyl-[acyl-carrier protein] + UDP-N-acetylglucosamine <-> ACP + UDP-3-O-(3OH-C10:0)-N-acetylglucosamine | cytoplasm | - | lpxA | -
rxn13881: Pseudomonas UDP-3-O-(acyl)glucosamine acyltransferase | D-3-Hydroxydodecanoyl-[acp] + UDP-3-O-(3OH-C10:0)-D-glucosamine <-> H+ + ACP + UDP-2-NH-(3OH-C12:0),3-O-(3OH-C10:0)glucosamine | cytoplasm | - | lpxD | -
rxn13883: UDP-3-0-acyl N-acetylglucosamine deacetylase | H2O + UDP-3-O-(3OH-C10:0)-N-acetylglucosamine <-> Acetate + UDP-3-O-(3OH-C10:0)-D-glucosamine | cytoplasm | - | lpxC | -
rxn13878: 3-deoxy-D-manno-octulosonic acid transferase | Pseudomonas aeruginosa Lipid A + CMP-KDO <-> H+ + CMP + Pseudomonas aeruginosa KDO-lipidA | cytoplasm | - | waaA | -
rxn13879: 3-deoxy-D-manno-octulosonic acid transferase | CMP-KDO + Pseudomonas aeruginosa KDO-lipidA <-> H+ + CMP + Pseudomonas aeruginosa KDO2-lipidA | cytoplasm | - | waaA | -
rPY00222: heptosyltransferase I | ADP-L-glycero-D-manno-heptose + Pseudomonas aeruginosa KDO2-lipidA -> ADP + Pseudomonas aeruginosa LPS core precursor 1 + KDO2-lipidA | cytoplasm | - | waaC | -
rPY00221: heptosyltransferase II | ADP-L-glycero-D-manno-heptose + Pseudomonas aeruginosa LPS core precursor 1 + KDO2-lipidA -> ADP + Pseudomonas aeruginosa LPS core precursor 2 + KDO2-lipidA | cytoplasm | - | waaF | -
rxn13866: alpha 1,3-glucosyltransferase | UDP-galactose + Pseudomonas aeruginosa LPS core precursor 2 + KDO2-lipidA -> UDP + Pseudomonas aeruginosa LPS core precursor 3 + KDO2-lipidA | cytoplasm | - | waaG | -
rxn00297: UDP-N-acetylglucosamine 2-epimerase | UDP-N-acetylglucosamine <-> UDP-N-acetyl-D-mannosamine | cytoplasm | 5.1.3.14 | wbpI | -
rxn13912: UDP-N-acetyl-mannosamine aminase | NH3 + UDP-N-acetyl-D-mannosamine <-> H+ + UDP-N-acetyl-D-mannosamine-3-N | cytoplasm | - | wbpE | -
rxn13911: UDP-N-acetyl-mannosamine-3-N dehydrogenase | UDP-N-acetyl-D-mannosamine-3-N <-> H+ + UDP-N-acetyl-D-mannosamine (2NAc3N) acid | cytoplasm | - | wbpA | -
rxn13926: UDP-N-acetyl-mannosamine (2NAc3N) acid (CH3C=NH) addase | UDP-N-acetyl-D-mannosamine (2NAc3N) acid -> UDP-N-acetyl-D-mannosamine (2NAc(CH3C=NH)) acid | cytoplasm | - | - | -
rxn02331: 2-dehydro-3-deoxy-phosphooctonate aldolase | H2O + Phosphoenolpyruvate + D-Arabinose5-phosphate -> H+ + Phosphate + 3-Deoxy-D-manno-octulosonate8-phosphate | cytoplasm | 2.5.1.55, 4.1.2.16 | kdsA | -
rxn02404: 3-deoxy-manno-octulosonate-8-phosphatase | H2O + 3-Deoxy-D-manno-octulosonate8-phosphate -> H+ + Phosphate + KDO | cytoplasm | 3.1.3.45 | PA4458 | -
rxn02405: 3-deoxy-manno-octulosonate cytidylyltransferase | CTP + KDO -> PPi + CMP-KDO | cytoplasm | 2.7.7.38 | kdsB | -
rxn03917: sedoheptulose 7-phosphate isomerase | Sedoheptulose7-phosphate <-> D-Glycero-D-manno-heptose7-phosphate | cytoplasm | 5.-.-.- | PA4425 | -
rxn03918: D-glycero-D-manno-heptose 7-phosphate kinase | ATP + D-Glycero-D-manno-heptose7-phosphate <-> ADP + D-Glycero-D-manno-heptose1-7-bisphosphate | cytoplasm | 2.7.-.-, 2.7.1.- | rfaE | -
rxn03919: D-glycero-D-manno-heptose 1,7-bisphosphate phosphatase | H2O + D-Glycero-D-manno-heptose1-7-bisphosphate -> H+ + Phosphate + D-Glycero-D-manno-heptose1-phosphate | cytoplasm | 3.1.-.- | PA0006 | -
rxn03916: D-glycero-D-manno-hepose 1-phosphate adenyltransferase | ATP + D-Glycero-D-manno-heptose1-phosphate <-> PPi + ADP-D-glycero-D-manno-heptose | cytoplasm | 2.7.-.-, 2.7.7.- | rfaE | -
rxn03511: ADP-D-glycero-D-manno-heptose epimerase | ADP-D-glycero-D-manno-heptose -> ADP-L-glycero-D-manno-heptose | cytoplasm | 5.1.3.20 | rfaD | -
rxn01117: arabinose-5-phosphate isomerase | D-Arabinose5-phosphate <-> D-Ribulose5-phosphate | cytoplasm | 5.3.1.13 | PA4457 | -